# Cardiolipin Biosynthesis CL(i-16:0/a-17:0/i-17:0/19:0) (PW578752)

Organism: Bos taurus
Category: Metabolic
Propagated by homology from PW375081

## Summary
Cardiolipin (CL) is an important component of the inner mitochondrial membrane where it constitutes about 20% of the total lipid composition. It is essential for the optimal function of numerous enzymes that are involved in mitochondrial energy metabolism (Wikipedia). Cardiolipin biosynthesis occurs mainly in the mitochondria, but there also exists an alternative synthesis route for CDP-diacylglycerol that takes place in the endoplasmic reticulum. This second route may supplement this pathway. All membrane-localized enzymes are coloured dark green in the image. First, dihydroxyacetone phosphate (or glycerone phosphate) from glycolysis is used by the cytosolic enzyme glycerol-3-phosphate dehydrogenase [NAD(+)] to synthesize sn-glycerol 3-phosphate. Second, the mitochondrial outer membrane enzyme glycerol-3-phosphate acyltransferase esterifies an acyl-group to the sn-1 position of sn-glycerol 3-phosphate to form 1-acyl-sn-glycerol 3-phosphate (lysophosphatidic acid or LPA). Third, the enzyme 1-acyl-sn-glycerol-3-phosphate acyltransferase converts LPA into phosphatidic acid (PA or 1,2-diacyl-sn-glycerol 3-phosphate) by esterifying an acyl-group to the sn-2 position of the glycerol backbone. PA is then transferred to the inner mitochondrial membrane to continue cardiolipin synthesis. Fourth, magnesium-dependent phosphatidate cytidylyltransferase catalyzes the conversion of PA into CDP-diacylglycerol. Fifth, CDP-diacylglycerol--glycerol-3-phosphate 3-phosphatidyltransferase synthesizes phosphatidylglycerophosphate (PGP). Sixth, phosphatidylglycerophosphatase and protein-tyrosine phosphatase dephosphorylates PGP to form phosphatidylglycerol (PG). Last, cardiolipin synthase catalyzes the synthesis of cardiolipin by transferring a phosphatidyl group from a second CDP-diacylglycerol to PG. It requires a divalent metal cation cofactor.

## Reactions among these elements
1. Dihydroxyacetone phosphate + NADH => Glycerol 3-phosphate + NAD; enzyme: Glycerol-3-phosphate dehydrogenase [NAD(+)], cytoplasmic (GPD1)

## Proteins
Glycerol-3-phosphate dehydrogenase [NAD(+)], cytoplasmic (GPD1, Q5EA88); Glycerol-3-phosphate dehydrogenase [NAD(+)], cytoplasmic (GPD1, Q2HJE6); Phosphatidate cytidylyltransferase 2 (CDS2, A0JNC1); CDP-diacylglycerol--glycerol-3-phosphate 3-phosphatidyltransferase, mitochondrial (PGS1, Q2KJ28); Glycerol-3-phosphate acyltransferase; 1-Acyl-sn-glycerol-3-phosphate acyltransferase epsilon; Phosphatidylglycerophosphatase and protein-tyrosine phosphatase 1; Cardiolipin synthase

## Genes in the diagram
GPAM, AGPAT4, PTPMT1, CRLS1

## Metabolites
Anteisoheptadecanoyl-CoA; CDP-DG(i-16:0/a-17:0); Coenzyme A; Cytidine monophosphate; Cytidine triphosphate; Dihydroxyacetone phosphate; Glycerol 3-phosphate; Hydrogen Ion; Isohexadecanoyl-CoA; NAD; NADH; PG(16:0/16:0); Phosphate; Pyrophosphate; Water